One subsystem of Arabidopsis_thaliana_SEED_model (dengxiao01/model_contorl), a genome-scale metabolic model of Arabidopsis thaliana: 59 reactions and 30 genes.
The model file names no subsystems; reactions are grouped by the subsystem or pathway that their identifiers have in BiGG, VMH, KEGG or MetaCyc, so a group may be only a fragment of its pathway.

- H2O + UDP -> Phosphate + 2 H+ + UMP in the cytosol_0. UDP phosphohydrolase (EC 3.6.1.5, 3.6.1.6), encoded by APY2 or APY1.
- ATP + H+ + UMP <-> ADP + UDP in the cytosol_0. ATP UMP phosphotransferase (EC 2.7.4.14, 2.7.4.22, 2.7.4.4), encoded by PYR6.
- H2O + UMP <-> Phosphate + Uridine in the cytosol_0. Uridine 5'-monophosphate phosphohydrolase (EC 3.1.3.5), encoded by AT4G14930 or AT2G38680.
- H2O + Uridine <-> Uracil + beta-D-Ribofuranose in the cytosol_0. Uridine ribohydrolase (EC 3.2.2.3), encoded by URH1.
- H2O + UDP -> Phosphate + 2 H+ + UMP in the Golgi_0. UDP phosphohydrolase g0 (EC 3.6.1.5, 3.6.1.6), encoded by APY2 or APY1.
- ATP + UDP <-> ADP + UTP in the cytosol_0. ATP UDP phosphotransferase (EC 2.7.4.6), encoded by NDPK2 or NDPK3 or NDPK1 or AT4G23900.
- H2O + UTP -> Phosphate + UDP + H+ in the cytosol_0. UTP phosphohydrolase (EC 3.6.1.15, 3.6.1.39, 3.6.1.5), encoded by APY2 or APY1.
- H2O + ATP + L-Glutamine + UTP -> ADP + Phosphate + L-Glutamate + CTP + 2 H+ in the cytosol_0. UTP L glutamine amido ligase ADP forming (EC 6.3.4.2), encoded by AT4G20320 or emb2742 or AT4G02120 or AT2G34890 or AT1G30820.
- H2O + CTP -> Phosphate + H+ + CDP in the cytosol_0. CTP phosphohydrolase (EC 3.6.1.15, 3.6.1.5), encoded by APY2 or APY1.
- ATP + CMP + H+ <-> ADP + CDP in the cytosol_0. ATP:CMP phosphotransferase (EC 2.7.4.14, 2.7.4.25), encoded by PYR6.
- H2O + CDP -> Phosphate + CMP + 2 H+ in the cytosol_0. CDP phosphohydrolase (EC 3.6.1.5, 3.6.1.6), encoded by APY2 or APY1.
- ATP + CDP <-> ADP + CTP in the cytosol_0. ATP CDP phosphotransferase (EC 2.7.4.6), encoded by NDPK2 or NDPK3 or NDPK1 or AT4G23900.
- ATP + UDP <-> ADP + UTP in the stroma_0. ATP UDP phosphotransferase d0 (EC 2.7.4.6), encoded by NDPK2 or NDPK3 or NDPK1 or AT4G23900.
- ATP + UDP <-> ADP + UTP in the mitochondria_0. ATP UDP phosphotransferase m0 (EC 2.7.4.6), encoded by NDPK2 or NDPK3 or NDPK1 or AT4G23900.
- ATP + UDP <-> ADP + UTP in the nucleus_0. ATP UDP phosphotransferase n0 (EC 2.7.4.6), encoded by NDPK2 or NDPK3 or NDPK1 or AT4G23900.
- ATP + UDP <-> ADP + UTP in the peroxisome_0. ATP UDP phosphotransferase x0 (EC 2.7.4.6), encoded by NDPK2 or NDPK3 or NDPK1 or AT4G23900.
- H2O + UTP -> Phosphate + UDP + H+ in the Golgi_0. UTP phosphohydrolase g0 (EC 3.6.1.15, 3.6.1.39, 3.6.1.5), encoded by APY2 or APY1.
- H2O + CMP <-> Phosphate + Cytidine in the cytosol_0. Cytidine-5'-monophosphate phosphohydrolase (EC 3.1.3.5, 3.1.3.91), encoded by AT4G14930 or AT2G38680.
- H2O + CTP -> Phosphate + H+ + CDP in the Golgi_0. CTP phosphohydrolase g0 (EC 3.6.1.15, 3.6.1.5), encoded by APY2 or APY1.
- H2O + CDP -> Phosphate + CMP + 2 H+ in the Golgi_0. CDP phosphohydrolase g0 (EC 3.6.1.5, 3.6.1.6), encoded by APY2 or APY1.
- ATP + CDP <-> ADP + CTP in the stroma_0. ATP CDP phosphotransferase d0 (EC 2.7.4.6), encoded by NDPK2 or NDPK3 or NDPK1 or AT4G23900.
- ATP + CDP <-> ADP + CTP in the mitochondria_0. ATP CDP phosphotransferase m0 (EC 2.7.4.6), encoded by NDPK2 or NDPK3 or NDPK1 or AT4G23900.
- ATP + CDP <-> ADP + CTP in the nucleus_0. ATP CDP phosphotransferase n0 (EC 2.7.4.6), encoded by NDPK2 or NDPK3 or NDPK1 or AT4G23900.
- ATP + CDP <-> ADP + CTP in the peroxisome_0. ATP CDP phosphotransferase x0 (EC 2.7.4.6), encoded by NDPK2 or NDPK3 or NDPK1 or AT4G23900.
- H2O + 2 ATP + L-Glutamine + H2CO3 -> 2 ADP + Phosphate + L-Glutamate + 2 H+ + Carbamoylphosphate in the stroma_0. hydrogen carbonate L glutamine amido ligase ADP forming carbamate phosphorylating d0 (EC 6.3.5.5), encoded by CARB or CARA.
- L-Aspartate + Carbamoylphosphate <-> Phosphate + H+ + N-Carbamoyl-L-aspartate in the stroma_0. Carbamoyl-phosphate:L-aspartate carbamoyltransferase (EC 2.1.3.2), encoded by PYRB.
- H2O + S-Dihydroorotate <-> H+ + N-Carbamoyl-L-aspartate in the stroma_0. (S)-Dihydroorotate amidohydrolase (EC 3.5.2.3), encoded by PYR4.
- NADP + Hydrouracil <-> NADPH + H+ + Uracil in the stroma_0. 5,6-Dihydrouracil:NADP+ oxidoreductase (EC 1.3.1.2), encoded by PYD1.
- Uracil + PRPP -> PPi + H+ + UMP in the stroma_0. UMP diphosphate phospho alpha D ribosyltransferase d0 (EC 2.4.2.9), encoded by UPP.
- H2O + H+ + dCMP -> NH3 + dUMP in the cytosol_0. dCMP aminohydrolase (EC 3.5.4.12), encoded by AT3G48540.
- 5-10-Methylenetetrahydrofolate + dUMP -> dTMP + Dihydrofolate in the cytosol_0. 5,10-Methylenetetrahydrofolate:dUMP C-methyltransferase (EC 2.1.1.45), encoded by THY-2 or AT2G21550 or THY-1.
- ATP + H+ + dTMP <-> ADP + dTDP in the cytosol_0. ATP:dTMP phosphotransferase (EC 2.7.4.12, 2.7.4.13, 2.7.4.9), encoded by ZEU1.
- H2O + dTDP -> Phosphate + 2 H+ + dTMP in the cytosol_0. dTDP phosphohydrolase (EC 3.6.1.5, 3.6.1.6), encoded by APY2 or APY1.
- ATP + dTDP <-> ADP + TTP in the cytosol_0. ATP dTDP phosphotransferase (EC 2.7.4.6), encoded by NDPK2 or NDPK3 or NDPK1 or AT4G23900.
- H2O + TTP -> Phosphate + H+ + dTDP in the cytosol_0. dTTP nucleotidohydrolase (EC 3.6.1.15, 3.6.1.39, 3.6.1.5), encoded by APY2 or APY1.
- PRPP + Orotate -> PPi + H+ + Orotidylic acid in the cytosol_0. Orotidine 5 phosphate diphosphate phospho alpha D ribosyl transferase (EC 2.4.2.10), encoded by AT3G54470.
- H+ + Orotidylic acid -> CO2 + UMP in the cytosol_0. orotidine 5 phosphate carboxy lyase UMP forming (EC 4.1.1.23), encoded by AT3G54470.
- H2O + S-Dihydroorotate <-> H+ + N-Carbamoyl-L-aspartate in the cytosol_0. (S)-Dihydroorotate amidohydrolase (EC 3.5.2.3), encoded by PYR4.
- ATP + dTDP <-> ADP + TTP in the stroma_0. ATP dTDP phosphotransferase d0 (EC 2.7.4.6), encoded by NDPK2 or NDPK3 or NDPK1 or AT4G23900.
- ATP + dTDP <-> ADP + TTP in the nucleus_0. ATP dTDP phosphotransferase n0 (EC 2.7.4.6), encoded by NDPK2 or NDPK3 or NDPK1 or AT4G23900.
- ATP + dTDP <-> ADP + TTP in the peroxisome_0. ATP dTDP phosphotransferase x0 (EC 2.7.4.6), encoded by NDPK2 or NDPK3 or NDPK1 or AT4G23900.
- ATP + H+ + dTMP <-> ADP + dTDP in the mitochondria_0. ATP:dTMP phosphotransferase (EC 2.7.4.12, 2.7.4.13, 2.7.4.9), encoded by ZEU1.
- ATP + dTDP <-> ADP + TTP in the mitochondria_0. ATP dTDP phosphotransferase m0 (EC 2.7.4.6), encoded by NDPK2 or NDPK3 or NDPK1 or AT4G23900.
- H2O + TTP -> Phosphate + H+ + dTDP in the Golgi_0. dTTP nucleotidohydrolase (EC 3.6.1.15, 3.6.1.39, 3.6.1.5), encoded by APY2 or APY1.
- H2O + dTDP -> Phosphate + 2 H+ + dTMP in the Golgi_0. dTDP phosphohydrolase g0 (EC 3.6.1.5, 3.6.1.6), encoded by APY2 or APY1.
- H2O + Hydrouracil -> H+ + 3-Ureidopropanoate in the cytosol_0. 5,6-Dihydrouracil amidohydrolase (EC 3.5.2.2), encoded by PYD2.
- H2O + 2 H+ + 3-Ureidopropanoate -> CO2 + NH3 + beta-Alanine in the cytosol_0. N-Carbamoyl-beta-alanine amidohydrolase (EC 3.5.1.6), encoded by BETA-UP.
- H2O + Hydrouracil -> H+ + 3-Ureidopropanoate in the endoplasmic_Reticulum_0. 5,6-Dihydrouracil amidohydrolase (EC 3.5.2.2), encoded by PYD2.
- ATP + dCDP <-> ADP + dCTP in the cytosol_0. ATP dCDP phosphotransferase (EC 2.7.4.6), encoded by NDPK2 or NDPK3 or NDPK1 or AT4G23900.
- ATP + dCDP <-> ADP + dCTP in the stroma_0. ATP dCDP phosphotransferase d0 (EC 2.7.4.6), encoded by NDPK2 or NDPK3 or NDPK1 or AT4G23900.
- ATP + dCDP <-> ADP + dCTP in the mitochondria_0. ATP dCDP phosphotransferase m0 (EC 2.7.4.6), encoded by NDPK2 or NDPK3 or NDPK1 or AT4G23900.
- ATP + dCDP <-> ADP + dCTP in the nucleus_0. ATP dCDP phosphotransferase n0 (EC 2.7.4.6), encoded by NDPK2 or NDPK3 or NDPK1 or AT4G23900.
- ATP + dCDP <-> ADP + dCTP in the peroxisome_0. ATP dCDP phosphotransferase x0 (EC 2.7.4.6), encoded by NDPK2 or NDPK3 or NDPK1 or AT4G23900.
- ATP + dUDP <-> ADP + dUTP in the cytosol_0. ATP dUDP phosphotransferase (EC 2.7.4.6), encoded by NDPK2 or NDPK3 or NDPK1 or AT4G23900.
- H2O + dUTP -> PPi + 2 H+ + dUMP in the cytosol_0. dUTP nucleotidohydrolase (EC 3.6.1.19, 3.6.1.23), encoded by DUT1.
- ATP + dUDP <-> ADP + dUTP in the stroma_0. ATP dUDP phosphotransferase d0 (EC 2.7.4.6), encoded by NDPK2 or NDPK3 or NDPK1 or AT4G23900.
- ATP + dUDP <-> ADP + dUTP in the mitochondria_0. ATP dUDP phosphotransferase m0 (EC 2.7.4.6), encoded by NDPK2 or NDPK3 or NDPK1 or AT4G23900.
- ATP + dUDP <-> ADP + dUTP in the nucleus_0. ATP dUDP phosphotransferase n0 (EC 2.7.4.6), encoded by NDPK2 or NDPK3 or NDPK1 or AT4G23900.
- ATP + dUDP <-> ADP + dUTP in the peroxisome_0. ATP dUDP phosphotransferase x0 (EC 2.7.4.6), encoded by NDPK2 or NDPK3 or NDPK1 or AT4G23900.

Genes: APY2, APY1, NDPK2, NDPK3, NDPK1, AT4G23900, PYR6, AT4G14930, AT2G38680, AT4G20320, emb2742, AT4G02120, AT2G34890, AT1G30820, CARB, CARA, BETA-UP, AT3G54470, UPP, PYD1, PYRB, AT3G48540, PYR4, ZEU1, DUT1, THY-2, AT2G21550, THY-1, PYD2, URH1

Subsystem: Pyrimidine metabolism